superpathway of chorismate metabolism in an organism or community that the file does not name
Subsystem of bin29_SPAdes_re-assembly_contigs.fa_assembly.RAST.mdl (vicru93/Community-scale-metabolic-modelling-in-AD), a genome-scale metabolic model of an organism or community that the file does not name. It holds 4 reactions and 3 genes.
The model file names no subsystems; reactions are grouped by the subsystem or pathway that their identifiers have in BiGG, VMH, KEGG or MetaCyc, so a group may be only a fragment of its pathway.

1. 1,4-dihydroxy-2-naphthoate octaprenyltransferase (rxn08333_c0), EC 2.5.1.74
   1-4-Dihydroxy-2-naphthoate + Farnesylfarnesylgeraniol → CO2 + PPi + 2-Demethylmenaquinol 8  (cytosol)
   Genes: bin29_SPAdes_re-assembly_contigs.fa_assembly.RAST.CDS.1971_mRNA and bin29_SPAdes_re-assembly_contigs.fa_assembly.RAST.CDS.1971

2. GTP 7,8-8,9-dihydrolase (rxn00299_c0), EC 3.5.4.16
   H2O + GTP → Formate + H+ + 7,8-Dihydroneopterin 3'-triphosphate  (cytosol)
   Genes: bin29_SPAdes_re-assembly_contigs.fa_assembly.RAST.CDS.1397

3. 5-demethylubiquinone-8 methyltransferase (rxn08353_c0), EC 2.1.1.64
   2-Octaprenyl-3-methyl-5-hydroxy-6-methoxy-1,4-benzoquinol + S-Adenosyl-L-methionine → S-Adenosyl-homocysteine + H+ + Ubiquinol-8  (cytosol)

4. 2-Octaprenyl-6-methoxy-benzoquinol methylase (rxn09039_c0), EC 2.1.1.201
   S-Adenosyl-L-methionine + 2-Octaprenyl-6-methoxy-1,4-benzoquinol → S-Adenosyl-homocysteine + H+ + 2-Octaprenyl3-methyl-6-methoxy- 1,4-benzoquinol  (cytosol)

Genes: bin29_SPAdes_re-assembly_contigs.fa_assembly.RAST.CDS.1971_mRNA, bin29_SPAdes_re-assembly_contigs.fa_assembly.RAST.CDS.1971, bin29_SPAdes_re-assembly_contigs.fa_assembly.RAST.CDS.1397